Transport, Endoplasmic Reticular in an organism or community that the file does not name
Subsystem of Skeletal Muscle ['T3(81374)'] (ACabbia/tissueModels-distance), a genome-scale metabolic model of an organism or community that the file does not name. It holds 60 reactions and 7 genes.
The model file names no subsystems; reactions are grouped by the subsystem or pathway that their identifiers have in BiGG, VMH, KEGG or MetaCyc, so a group may be only a fragment of its pathway.

1. glucuronidated compound transport
   5alpha-Dihydrotestosterone glucuronide [cytoplasm] ⇌ 5alpha-Dihydrotestosterone glucuronide [endoplasmic reticulum]

2. 5 alpha dihydrotesterone intracellular transport
   17beta-hydroxy-5alpha-androstan-3-one [endoplasmic reticulum] ⇌ 17beta-hydroxy-5alpha-androstan-3-one [cytoplasm]

3. cholesterol precursor intracellular transport
   cholesta-5,7-dien-3beta-ol [endoplasmic reticulum] ⇌ cholesta-5,7-dien-3beta-ol [cytoplasm]

4. acetyl-coa transport
   acetyl-CoA(4-) [cytoplasm] ⇌ acetyl-CoA(4-) [endoplasmic reticulum]
   Genes: HGNC:95

5. glucuronidated compound transport (ER)
   androsterone 3-glucosiduronic acid [cytoplasm] ⇌ androsterone 3-glucosiduronic acid [endoplasmic reticulum]

6. androsterone intracellular transport
   androsterone [endoplasmic reticulum] ⇌ androsterone [cytoplasm]

7. intracellular transport
   arachidonate [cytoplasm] ⇌ arachidonate [endoplasmic reticulum]

8. Asn-X-Ser/Thr transport (from ER to lysosome)
   protein-linked asparagine residue (N-glycosylation site) [endoplasmic reticulum] ⇌ protein-linked asparagine residue (N-glycosylation site) [lysosome]

9. ADP/ATP transporter, endoplasmic reticulum, EC 2.7.4.6
   ADP(3-) [endoplasmic reticulum] + ATP(4-) [cytoplasm] ⇌ ADP(3-) [cytoplasm] + ATP(4-) [endoplasmic reticulum]

10. AMP/ATP transporter, endoplasmic reticulum
   AMP(2-) [endoplasmic reticulum] + ATP(4-) [cytoplasm] ⇌ AMP(2-) [cytoplasm] + ATP(4-) [endoplasmic reticulum]

11. ceramide transport protein
   N-acylsphingosine [cytoplasm] ⇌ N-acylsphingosine [endoplasmic reticulum]
   Genes: HGNC:2205

12. ceramide transport protein
   D-glucosyl-N-acylsphingosine [cytoplasm] ⇌ D-glucosyl-N-acylsphingosine [endoplasmic reticulum]
   Genes: HGNC:2205

13. CO2 endoplasmic reticular transport via diffusion
   CO2 [cytoplasm] ⇌ CO2 [endoplasmic reticulum]

14. COA transporter, endoplasmic reticulum
   coenzyme A(4-) [cytoplasm] ⇌ coenzyme A(4-) [endoplasmic reticulum]

15. estradiol intracellular transport
   17beta-estradiol [endoplasmic reticulum] ⇌ 17beta-estradiol [cytoplasm]

16. estrone intracellular transport
   Estrone cytosol [endoplasmic reticulum] ⇌ Estrone cytosol [cytoplasm]

17. FADH2 transporter, endoplasmic reticulum
   FADH2(2-) [cytoplasm] → FADH2(2-) [endoplasmic reticulum]

18. FAD transporter, endoplasmic reticulum
   FAD [endoplasmic reticulum] → FAD [cytoplasm]

19. FOR transporter, endoplasmic reticulum
   formate [cytoplasm] ⇌ formate [endoplasmic reticulum]

20. glucose 6-phosphate endoplasmic reticular transport via diffusion
   D-glucopyranose 6-phosphate(2-) [cytoplasm] ⇌ D-glucopyranose 6-phosphate(2-) [endoplasmic reticulum]
   Genes: HGNC:4061

21. glucose transport, endoplasmic reticulum
   D-glucopyranose [cytoplasm] ⇌ D-glucopyranose [endoplasmic reticulum]

22. glucuronate endoplasmic reticular transport
   D-glucuronate [cytoplasm] → D-glucuronate [endoplasmic reticulum]

23. intracellular transport
   L-glutamate(1-) [cytoplasm] ⇌ L-glutamate(1-) [endoplasmic reticulum]

24. glutathione transport via diffusion
   glutathionate(1-) [cytoplasm] ⇌ glutathionate(1-) [endoplasmic reticulum]

25. L-gulonate endoplasmic reticular export
   L-gulonate [endoplasmic reticulum] → L-gulonate [cytoplasm]

26. H2O endoplasmic reticulum transport
   H2O [cytoplasm] ⇌ H2O [endoplasmic reticulum]

27. H transporter, endoplasmic reticulum
   H+ [cytoplasm] ⇌ H+ [endoplasmic reticulum]

28. leukotriene intracellular transport
   leukotriene A4(1-) [cytoplasm] ⇌ leukotriene A4(1-) [endoplasmic reticulum]

29. leukotriene intracellular transport
   leukotriene D4 [cytoplasm] ⇌ leukotriene D4 [endoplasmic reticulum]

30. mannose efflux from endoplasmic reticulum
   D-mannose [endoplasmic reticulum] → D-mannose [cytoplasm]

31. NADPH transporter, endoplasmic reticulum
   NADPH(4-) [cytoplasm] → NADPH(4-) [endoplasmic reticulum]

32. NADP transporter, endoplasmic reticulum
   NADP(3-) [endoplasmic reticulum] → NADP(3-) [cytoplasm]

33. O2  transport, endoplasmic reticulum
   dioxygen [cytoplasm] ⇌ dioxygen [endoplasmic reticulum]

34. phosphatidylethanolamine scramblase
   phosphatidylethanolamine [cytoplasm] ⇌ phosphatidylethanolamine [endoplasmic reticulum]

35. phosphate transport, endoplasmic reticulum
   phosphate [endoplasmic reticulum] ⇌ phosphate [cytoplasm]
   Genes: HGNC:4061

36. Diphosphate transporter, endoplasmic reticulum
   diphosphate(3-) [cytoplasm] ⇌ diphosphate(3-) [endoplasmic reticulum]

37. Utilized transport
   phosphate [endoplasmic reticulum] + diphosphate(3-) [cytoplasm] ⇌ phosphate [cytoplasm] + diphosphate(3-) [endoplasmic reticulum]

38. retinoyl glucuronide efflux (13-cis)
   1-O-all-trans-retinoyl-beta-glucuronic acid [cytoplasm] → 1-O-all-trans-retinoyl-beta-glucuronic acid [extracellular space]

39. glucuronidated compound transport
   testosterone 17-glucosiduronic acid [cytoplasm] ⇌ testosterone 17-glucosiduronic acid [endoplasmic reticulum]

40. testosterone intracellular transport
   testosterone [endoplasmic reticulum] ⇌ testosterone [cytoplasm]

41. lipid, flip-flop intracellular transport
   7alpha,12alpha-dihydroxycholest-4-en-3-one [cytoplasm] ⇌ 7alpha,12alpha-dihydroxycholest-4-en-3-one [endoplasmic reticulum]

42. 27 trihydroxy cholesterol transport
   7alpha,26-dihydroxycholesterol [endoplasmic reticulum] ⇌ 7alpha,26-dihydroxycholesterol [cytoplasm]

43. Free diffusion
   D-ribulose 5-phosphate(2-) [cytoplasm] ⇌ D-ribulose 5-phosphate(2-) [endoplasmic reticulum]

44. Postulated transport reaction
   aldehydo-N-acetyl-D-mannosamine [endoplasmic reticulum] → aldehydo-N-acetyl-D-mannosamine [extracellular space]

45. Postulated transport reaction
   N-[(R)-pantothenoyl]-L-cysteinate [cytoplasm] ⇌ N-[(R)-pantothenoyl]-L-cysteinate [mitochondrion]

46. Transport reaction
   3alpha,7alpha-dihydroxy-5beta-cholestan-26-oic acid [cytoplasm] → 3alpha,7alpha-dihydroxy-5beta-cholestan-26-oic acid [endoplasmic reticulum]

47. Transport reaction
   3alpha,7alpha,12alpha-trihydroxy-5beta-cholestan-26-oic acid [cytoplasm] → 3alpha,7alpha,12alpha-trihydroxy-5beta-cholestan-26-oic acid [endoplasmic reticulum]

48. Transport reaction
   linoleoyl-CoA [cytoplasm] ⇌ linoleoyl-CoA [endoplasmic reticulum]

49. ATP-binding Cassette (ABC) TCDB:3.A.1.208.8
   taurolithocholic acid sulfate(2-) [cytoplasm] + ATP(4-) [cytoplasm] + H2O [cytoplasm] → taurolithocholic acid sulfate(2-) [extracellular space] + ADP(3-) [cytoplasm] + H+ [cytoplasm] + phosphate [cytoplasm]
   Genes: HGNC:51

50. Utilized transport
   gamma-linolenoyl-CoA(4-) [cytoplasm] ⇌ gamma-linolenoyl-CoA(4-) [endoplasmic reticulum]

51. transport of Farnesyl diphosphate into the endoplasmic reticulum
   2-trans,6-trans-farnesyl diphosphate(3-) [cytoplasm] ⇌ 2-trans,6-trans-farnesyl diphosphate(3-) [endoplasmic reticulum]

52. UDPGlcA endoplasmic reticulum transport via UMP antiport
   UDP-alpha-D-glucuronate(3-) [endoplasmic reticulum] + UMP(2-) [cytoplasm] ⇌ UDP-alpha-D-glucuronate(3-) [cytoplasm] + UMP(2-) [endoplasmic reticulum]
   Genes: HGNC:20800

53. UDP-Glc endoplasmic reticulum transport via CMP antiport
   UDP-D-glucose(2-) [cytoplasm] + UMP(2-) [endoplasmic reticulum] ⇌ UDP-D-glucose(2-) [endoplasmic reticulum] + UMP(2-) [cytoplasm]

54. Drug/Metabolite Transporter (DMT) TCDB:2.A.7.12.7
   UDP-N-acetyl-alpha-D-glucosamine(2-) [cytoplasm] + UMP(2-) [endoplasmic reticulum] → UDP-N-acetyl-alpha-D-glucosamine(2-) [endoplasmic reticulum] + UMP(2-) [cytoplasm]
   Genes: HGNC:11023

55. Mitochondrial Carrier (MC) TCDB:2.A.29.8.3
   O-acetyl-L-carnitine [endoplasmic reticulum] + (R)-carnitine [cytoplasm] ⇌ O-acetyl-L-carnitine [cytoplasm] + (R)-carnitine [endoplasmic reticulum]
   Genes: HGNC:1421

56. Facilitated diffusion
   (R)-carnitine [cytoplasm] + O-palmitoyl-L-carnitine [endoplasmic reticulum] ⇌ (R)-carnitine [endoplasmic reticulum] + O-palmitoyl-L-carnitine [cytoplasm]

57. Facilitated diffusion
   (R)-carnitine [cytoplasm] + O-palmitoleoylcarnitine [endoplasmic reticulum] ⇌ (R)-carnitine [endoplasmic reticulum] + O-palmitoleoylcarnitine [cytoplasm]

58. Facilitated diffusion
   (R)-carnitine [cytoplasm] + O-linoelaidylcarnitine [endoplasmic reticulum] ⇌ (R)-carnitine [endoplasmic reticulum] + O-linoelaidylcarnitine [cytoplasm]

59. Utilized transport
   (R)-carnitine [endoplasmic reticulum] + linoleate [cytoplasm] ⇌ (R)-carnitine [cytoplasm] + linoleate [endoplasmic reticulum]

60. Utilized transport
   (R)-carnitine [endoplasmic reticulum] + palmitoleate [cytoplasm] ⇌ (R)-carnitine [cytoplasm] + palmitoleate [endoplasmic reticulum]

Genes: HGNC:95, HGNC:2205, HGNC:4061, HGNC:20800, HGNC:11023, HGNC:1421, HGNC:51